Nucleotide salvage pathway in Streptococcus sanguinis VMC66
Subsystem of AGORA2 Streptococcus sanguinis VMC66, a genome-scale metabolic model of Streptococcus sanguinis VMC66, version 2.01. It holds 4 reactions and 6 genes.

1. Adenine Phosphoribosyltransferase, EC 2.4.2.7, 2.4.2.8
   Adenine + 5-Phospho-alpha-D-ribose 1-diphosphate → AMP + Diphosphate  (cytosol)
   Genes: HMPREF9398_RS05910 or WP_002895180.1

2. Guanine Phosphoribosyltransferase, EC 2.4.2.22, 2.4.2.7, 2.4.2.8
   Guanine + 5-Phospho-alpha-D-ribose 1-diphosphate → GMP + Diphosphate  (cytosol)
   Genes: HMPREF9398_RS08410

3. Hypoxanthine Phosphoribosyltransferase (Hypoxanthine), EC 2.4.2.8
   Hypoxanthine + 5-Phospho-alpha-D-ribose 1-diphosphate → IMP + Diphosphate  (cytosol)
   Genes: HMPREF9398_RS08410

4. uracil phosphoribosyltransferase, EC 2.4.2.9
   5-Phospho-alpha-D-ribose 1-diphosphate + uracil → Diphosphate + UMP  (cytosol)
   Genes: HMPREF9398_RS05570 and (WP_002894672.1 or HMPREF9398_RS05570 or HMPREF9398_RS07285)